One subsystem of blankName (bioengtaltech/eciYali5-GEM), a genome-scale metabolic model of Yarrowia lipolytica CLIB122: 43 reactions and 25 genes.

1. spermine synthase
   S-adenosylmethioninamine + spermidine + 0.60277 prot_Q6C706 → H+_p+1 + 5'-S-methyl-5'-thioadenosine + spermine  (cytoplasm)
   Genes: YALI0E04763g

2. L-glutamate 5-semialdehyde dehydratase (reversible)
   H+_p+1 + H2O + 1-pyrroline-5-carboxylate + 0.780944 prot_standard → L-glutamic 5-semialdehyde  (cytoplasm)

3. L-glutamate 5-semialdehyde dehydratase
   L-glutamic 5-semialdehyde + 0.780944 prot_standard → H+_p+1 + H2O + 1-pyrroline-5-carboxylate  (cytoplasm)

4. allophanate hydrolase
   3 H+_p+1 + urea-1-carboxylic acid + H2O + 0.595087 prot_Q6CEM0 → 2 ammonium + 2 CO2  (cytoplasm)
   Genes: YALI0B14619g

5. allophanate hydrolase
   3 H+_p+1 + urea-1-carboxylic acid + H2O + 1.59473 prot_Q6C6Q4 → 2 ammonium + 2 CO2  (cytoplasm)
   Genes: YALI0E07271g

6. allophanate hydrolase
   3 H+_p+1 + urea-1-carboxylic acid + H2O + 5.94452 prot_Q6C3G2 → 2 ammonium + 2 CO2  (cytoplasm)
   Genes: YALI0E35156g

7. argininosuccinate synthase (reversible)
   H+_p+1 + diphosphate + (N(omega)-L-arginino)succinic acid + AMP → ATP + L-aspartate + L-citrulline  (cytoplasm)
   Genes: YALIUNK2

8. argininosuccinate synthase
   ATP + L-aspartate + L-citrulline → H+_p+1 + diphosphate + (N(omega)-L-arginino)succinic acid + AMP  (cytoplasm)
   Genes: YALIUNK2

9. glutamate-5-semialdehyde dehydrogenase
   H+_p+1 + NADPH + L-gamma-glutamyl phosphate + 0.462721 prot_Q6C421 → phosphate + NADP(+) + L-glutamic 5-semialdehyde  (cytoplasm)
   Genes: YALI0E30481g

10. L-Glutamate 5-semialdehyde:NAD+ oxidoreductase
   NAD + H2O + L-glutamic 5-semialdehyde + 0.546162 prot_Q6CF74 → H+_p+1 + NADH + L-glutamate  (cytoplasm)
   Genes: YALI0B09647g

11. L-hydroxyproline reductase (NADP)
   2 H+_p+1 + NADPH + 1-pyrroline-3-hydroxy-5-carboxylic acid + 0.00216493 prot_Q6CEN0 → NADP(+) + L-proline  (cytoplasm)
   Genes: YALI0B14399g

12. ornithine decarboxylase
   H+_p+1 + ornithine + 0.852324 prot_F2Z6G2 → CO2 + putrescine  (cytoplasm)
   Genes: YALI0B11330g

13. pyrroline-5-carboxylate reductase
   2 H+_p+1 + NADPH + 1-pyrroline-5-carboxylate + 0.00216493 prot_Q6CEN0 → NADP(+) + L-proline  (cytoplasm)
   Genes: YALI0B14399g

14. L-Glutamate 5-semialdehyde:NAD+ oxidoreductase (reversible)
   H+_p+1 + NADH + L-glutamate + 0.825923 prot_Q6CF74 → NAD + H2O + L-glutamic 5-semialdehyde  (cytoplasm)
   Genes: YALI0B09647g

15. glutamate 5-kinase
   ATP + L-glutamate + 5.76256 prot_Q6CGH7 → ADP + L-gamma-glutamyl phosphate  (cytoplasm)
   Genes: YALI0A19206g

16. argininosuccinate lyase
   (N(omega)-L-arginino)succinic acid + 3.51281 prot_Q6C7P9 → fumarate + L-arginine  (cytoplasm)
   Genes: YALI0D26367g

17. argininosuccinate lyase (reversible)
   fumarate + L-arginine + 3.07014 prot_Q6C7P9 → (N(omega)-L-arginino)succinic acid  (cytoplasm)
   Genes: YALI0D26367g

18. arginase
   L-arginine + H2O + 0.895448 prot_Q6C6P6 → urea + ornithine  (cytoplasm)
   Genes: YALI0E07535g

19. urea carboxylase
   ATP + bicarbonate + urea + 0.0193656 prot_Q6CEM0 → H+_p+1 + ADP + urea-1-carboxylic acid + phosphate  (cytoplasm)
   Genes: YALI0B14619g

20. urea carboxylase
   ATP + bicarbonate + urea + 0.052629 prot_Q6C6Q4 → H+_p+1 + ADP + urea-1-carboxylic acid + phosphate  (cytoplasm)
   Genes: YALI0E07271g

21. urea carboxylase
   ATP + bicarbonate + urea + 0.203484 prot_Q6C3G2 → H+_p+1 + ADP + urea-1-carboxylic acid + phosphate  (cytoplasm)
   Genes: YALI0E35156g

22. ornithine carbamoyltransferase
   ornithine + carbamoyl phosphate + 0.00295515 prot_Q6C924 → H+_p+1 + L-citrulline + phosphate  (cytoplasm)
   Genes: YALI0D14894g

23. ornithine transaminase
   ornithine + 2-oxoglutarate + 4.18063 prot_Q6CD21 → L-glutamate + L-glutamic 5-semialdehyde  (cytoplasm)
   Genes: YALI0C04433g

24. spermine synthase
   S-adenosylmethioninamine + spermidine + 0.402019 prot_Q6C3P7 → H+_p+1 + 5'-S-methyl-5'-thioadenosine + spermine  (cytoplasm)
   Genes: YALI0E33143g

25. amidase
   4-guanidinobutanamide + H2O + 1.07326 prot_Q6C0M4 → 4-guanidinobutanoic acid + ammonium  (cytoplasm)
   Genes: YALI0F23441g

26. Aminobutyraldehyde dehydrogenase
   H2O [mitochondrion] + NAD [mitochondrion] + 4-aminobutanal [mitochondrion] + 1.49805 prot_Q6C9V7 [cytoplasm] → 2 H+_p+1 [mitochondrion] + NADH [mitochondrion] + gamma-aminobutyrate [mitochondrion]
   Genes: YALI0D07942g

27. L-4-hydroxyglutamate semialdehyde dehydrogenase (reversible)
   2 H+_p+1 [mitochondrion] + NADH [mitochondrion] + erythro-4-hydroxy-L-glutamic acid [mitochondrion] + 0.750915 prot_Q6CF74 [cytoplasm] → H2O [mitochondrion] + NAD [mitochondrion] + L-4-hydroxyglutamic semialdehyde [mitochondrion]
   Genes: YALI0B09647g

28. L-4-hydroxyglutamate semialdehyde dehydrogenase
   H2O [mitochondrion] + NAD [mitochondrion] + L-4-hydroxyglutamic semialdehyde [mitochondrion] + 1.20448 prot_Q6CF74 [cytoplasm] → 2 H+_p+1 [mitochondrion] + NADH [mitochondrion] + erythro-4-hydroxy-L-glutamic acid [mitochondrion]
   Genes: YALI0B09647g

29. N-acetyl-g-glutamyl-phosphate reductase
   NADPH [mitochondrion] + N-acetyl-L-gamma-glutamyl phosphate [mitochondrion] + H+_p+1 [mitochondrion] + 7.26785 prot_Q6CE87 [cytoplasm] → NADP(+) [mitochondrion] + 2-acetamido-5-oxopentanoate [mitochondrion] + phosphate [mitochondrion]
   Genes: YALI0B17666g

30. acteylornithine transaminase
   2-acetamido-5-oxopentanoate [mitochondrion] + L-glutamate [mitochondrion] + 0.185462 prot_Q6C846 [cytoplasm] → 2-oxoglutarate [mitochondrion] + N(2)-acetyl-L-ornithine [mitochondrion]
   Genes: YALI0D22847g

31. L-erythro-4-hydroxyglutamate:2-oxoglutarate aminotransferase
   2-oxoglutarate [mitochondrion] + erythro-4-hydroxy-L-glutamic acid [mitochondrion] + 0.0410524 prot_Q6CFZ7 [cytoplasm] → L-glutamate [mitochondrion] + 4-hydroxy-2-oxoglutarate [mitochondrion]
   Genes: YALI0B02178g

32. N-acteylglutamate synthase
   L-glutamate [mitochondrion] + acetyl-CoA [mitochondrion] + 49.5759 prot_Q6CEE1 [cytoplasm] → N-acetyl-L-glutamate [mitochondrion] + H+_p+1 [mitochondrion] + CoA [mitochondrion]
   Genes: YALI0B16390g

33. acetylglutamate kinase
   N-acetyl-L-glutamate [mitochondrion] + ATP [mitochondrion] + 3.38427 prot_Q6CE87 [cytoplasm] → ADP [mitochondrion] + N-acetyl-L-gamma-glutamyl phosphate [mitochondrion]
   Genes: YALI0B17666g

34. N-acteylglutamate synthase
   L-glutamate [mitochondrion] + acetyl-CoA [mitochondrion] + 3.38896 prot_Q6C627 [cytoplasm] → N-acetyl-L-glutamate [mitochondrion] + H+_p+1 [mitochondrion] + CoA [mitochondrion]
   Genes: YALI0E13057g

35. ornithine transacetylase
   N(2)-acetyl-L-ornithine [mitochondrion] + L-glutamate [mitochondrion] + 2.09867 prot_Q6C627 [cytoplasm] → N-acetyl-L-glutamate [mitochondrion] + ornithine [mitochondrion]
   Genes: YALI0E13057g

36. L-erythro-4-hydroxyglutamate:2-oxoglutarate aminotransferase
   2-oxoglutarate [mitochondrion] + erythro-4-hydroxy-L-glutamic acid [mitochondrion] + 0.0407333 prot_Q6BZZ9 [cytoplasm] → L-glutamate [mitochondrion] + 4-hydroxy-2-oxoglutarate [mitochondrion]
   Genes: YALI0F29337g

37. Aminobutyraldehyde dehydrogenase
   H2O [mitochondrion] + NAD [mitochondrion] + 4-aminobutanal [mitochondrion] + 1.03007 prot_Q6C2W9 [cytoplasm] → 2 H+_p+1 [mitochondrion] + NADH [mitochondrion] + gamma-aminobutyrate [mitochondrion]
   Genes: YALI0F04444g

38. L-1-pyrroline-3-hydroxy-5-carboxylate dehydrogenase
   2 H2O [mitochondrion] + NAD [mitochondrion] + 1-pyrroline-3-hydroxy-5-carboxylic acid [mitochondrion] + 1.55819 prot_Q6CF74 [cytoplasm] → H+_p+1 [mitochondrion] + NADH [mitochondrion] + erythro-4-hydroxy-L-glutamic acid [mitochondrion]
   Genes: YALI0B09647g

39. L-erythro-4-hydroxyglutamate:2-oxoglutarate aminotransferase
   2-oxoglutarate + erythro-4-hydroxy-L-glutamic acid + 0.0410524 prot_Q6CFZ7 → L-glutamate + 4-hydroxy-2-oxoglutarate  (cytoplasm)
   Genes: YALI0B02178g

40. L-erythro-4-hydroxyglutamate:2-oxoglutarate aminotransferase
   2-oxoglutarate + erythro-4-hydroxy-L-glutamic acid + 0.0407333 prot_Q6BZZ9 → L-glutamate + 4-hydroxy-2-oxoglutarate  (cytoplasm)
   Genes: YALI0F29337g

41. L-erythro-4-hydroxyglutamate:2-oxoglutarate aminotransferase
   2-oxoglutarate [peroxisome] + erythro-4-hydroxy-L-glutamic acid [peroxisome] + 0.0410524 prot_Q6CFZ7 [cytoplasm] → L-glutamate [peroxisome] + 4-hydroxy-2-oxoglutarate [peroxisome]
   Genes: YALI0B02178g

42. L-erythro-4-hydroxyglutamate:2-oxoglutarate aminotransferase
   2-oxoglutarate [peroxisome] + erythro-4-hydroxy-L-glutamic acid [peroxisome] + 0.0407333 prot_Q6BZZ9 [cytoplasm] → L-glutamate [peroxisome] + 4-hydroxy-2-oxoglutarate [peroxisome]
   Genes: YALI0F29337g

43. proline oxidase (NAD)
   FAD [mitochondrion] + L-proline [mitochondrion] + 0.452728 prot_Q6CF75 [cytoplasm] → 1-pyrroline-5-carboxylate [mitochondrion] + FADH2 [mitochondrion]
   Genes: YALI0B09625g

Subsystem: Arginine and proline metabolism